lupulone and humulone biosynthesis in an organism or community that the file does not name
Subsystem of C_symbiosum (DriesClose/Validation-PaRMMoSaHN), a genome-scale metabolic model of an organism or community that the file does not name. It holds 3 reactions.

1. Acetate:CoA ligase (AMP-forming) (rxn00175_c0), EC 6.2.1.1
   ATP + CoA + Acetate => PPi + H+ + AMP + Acetyl-CoA  (cytosol)
   KEGG R00235; MetaNetX MNXR95413

2. ATP:acetate adenylyltransferase (rxn00226_c0), EC 6.2.1.1
   ATP + Acetate => PPi + Acetyl adenylate  (cytosol)
   KEGG R00316; MetaNetX MNXR105307

3. acetyl adenylate:CoA acetyltransferase (rxn00176_c0), EC 6.2.1.1
   CoA + Acetyl adenylate => H+ + AMP + Acetyl-CoA  (cytosol)
   KEGG R00236; MetaNetX MNXR105304